Glycine and Serine Metabolism in an organism or community that the file does not name
Subsystem of iAF1260 (SergioPachonDotor/OptKnock-Threonine_Prod), a genome-scale metabolic model of an organism or community that the file does not name. It holds 14 reactions.
The model file names no subsystems; reactions are grouped by the subsystem or pathway that their identifiers have in BiGG, VMH, KEGG or MetaCyc, so a group may be only a fragment of its pathway.

1. D-serine dehydrogenase (DSERDHr)
   Nicotinamide adenine dinucleotide phosphate + D-Serine <=> 2-Aminomalonate semialdehyde + H+ + Nicotinamide adenine dinucleotide phosphate - reduced  (cytosol)

2. L-serine dehydrogenase (LSERDHr), EC 1.1.1.276
   Nicotinamide adenine dinucleotide phosphate + L-Serine <=> 2-Aminomalonate semialdehyde + H+ + Nicotinamide adenine dinucleotide phosphate - reduced  (cytosol)

3. Glycerate kinase (GLYCK2), EC 2.7.1.165, 2.7.1.31
   ATP + (R)-Glycerate => D-Glycerate 2-phosphate + ADP + H+  (cytosol)

4. N-methyltryptophan oxidase (MTRPOX), EC 1.5.3.2
   N-Methyltryptophan + H2O + O2 => Formaldehyde + Hydrogen peroxide + L-Tryptophan  (cytosol)

5. Phosphoglycerate dehydrogenase (PGCD), EC 1.1.1.95
   3-Phospho-D-glycerate + Nicotinamide adenine dinucleotide => 3-Phosphohydroxypyruvate + H+ + Nicotinamide adenine dinucleotide - reduced  (cytosol)

6. Phosphoserine transaminase (PSERT), EC 2.6.1.52
   3-Phosphohydroxypyruvate + L-Glutamate => 2-Oxoglutarate + O-Phospho-L-serine  (cytosol)

7. Phosphoserine phosphatase (L-serine) (PSP_L), EC 3.1.3.3
   H2O + O-Phospho-L-serine => Phosphate + L-Serine  (cytosol)

8. Glycine hydroxymethyltransferase, reversible (GHMT2r), EC 2.1.2.1
   L-Serine + 5,6,7,8-Tetrahydrofolate <=> Glycine + H2O + 5,10-Methylenetetrahydrofolate  (cytosol)

9. Glycine C-acetyltransferase (GLYAT), EC 2.3.1.29, 2.3.1.37
   Acetyl-CoA + Glycine <=> L-2-Amino-3-oxobutanoate + Coenzyme A  (cytosol)

10. L-serine deaminase (SERD_L), EC 4.3.1.15, 4.3.1.17, 4.3.1.19
   L-Serine => Ammonium + Pyruvate  (cytosol)

11. Phospho-L-serine phosphatase (periplasmic) (PSP_Lpp), EC 3.1.3.3
   H2O + O-Phospho-L-serine => Phosphate + L-Serine  (periplasm)

12. Sarcosine oxidase (SARCOX), EC 1.5.3.1
   H2O + O2 + Sarcosine => Formaldehyde + Glycine + Hydrogen peroxide  (cytosol)

13. D-serine deaminase (SERD_D), EC 4.3.1.18
   D-Serine => Ammonium + Pyruvate  (cytosol)

14. L-threonine dehydrogenase (THRD), EC 1.1.1.103
   Nicotinamide adenine dinucleotide + L-Threonine => L-2-Amino-3-oxobutanoate + H+ + Nicotinamide adenine dinucleotide - reduced  (cytosol)